One subsystem of . (ModelSEED/MicrobiomeNotebooks), a genome-scale metabolic model of Blautia obeum ATCC 29174: 3 reactions and 4 genes.
The model file names no subsystems; reactions are grouped by the subsystem or pathway that their identifiers have in BiGG, VMH, KEGG or MetaCyc, so a group may be only a fragment of its pathway.

1. D-glycero-beta-D-manno-heptose-7-phosphate aldose-ketose-isomerase, EC 5.3.1.28
   Sedoheptulose7-phosphate ⇌ D-Glycero-D-manno-heptose7-phosphate  (cytosol)
   Genes: ADFNDI_14135

2. (R)-3-Hydroxytetradecanoly-[acyl-carrier-protein]:UDP-N-acetyl-glucosamine 3-O-(3-hydroxytetradecanoyl)transferase, EC 2.3.1.129
   UDP-N-acetylglucosamine + H+ + HMA → UDP-3-O-(beta-hydroxymyristoyl)-N-acetylglucosamine + ACP  (cytosol)
   Genes: ADFNDI_01425 or ADFNDI_04630 or ADFNDI_14660

3. D-glycero-alpha-D-manno-heptose 7-phosphate aldose-ketose-isomerase, EC 5.3.1.28
   Sedoheptulose7-phosphate ⇌ (5R)-5-[(1R)-1-hydroxy-2-(phosphonatooxy)ethyl]-alpha-D-lyxopyranose  (cytosol)
   Genes: ADFNDI_14135

Genes: ADFNDI_14135, ADFNDI_01425, ADFNDI_04630, ADFNDI_14660

Subsystem: Lipopolysaccharide biosynthesis